One subsystem of blankName (MetNetComp/sbml2escher), a genome-scale metabolic model of Homo sapiens: 16 reactions and 9 genes.

reaction | equation | compartment | EC | gene rule | PMID
lanosterol delta24-reductase | H+ + lanosterol + NADPH -> 24,25-dihydrolanosterol + NADP+ | cytosol | 1.3.1.72 | DHCR24 | -
MAR01536 | 24,25-dihydrolanosterol + H+ + NADPH + O2 -> 4,4-dimethyl-14alpha-hydroxymethyl-5alpha-cholesta-8-en-3beta-ol + H2O + NADP+ | cytosol | 1.14.13.70 | CYP51A1 | -
MAR01538 | 4,4-dimethyl-14alpha-hydroxymethyl-5alpha-cholesta-8-en-3beta-ol + H+ + NADPH + O2 -> 4,4-dimethyl-14alpha-formyl-5alpha-cholesta-8-en-3beta-ol + 2 H2O + NADP+ | cytosol | 1.14.13.70 | CYP51A1 | -
MAR01539 | 4,4-dimethyl-14alpha-formyl-5alpha-cholesta-8-en-3beta-ol + NADPH + O2 -> 4,4-dimethyl-5alpha-cholesta-8,14-dien-3-beta-ol + formate + H2O + NADP+ | cytosol | 1.14.13.70 | CYP51A1 | -
MAR01540 | 4,4-dimethyl-5alpha-cholesta-8,14-dien-3-beta-ol + H+ + NADPH -> 4,4-dimethyl-5alpha-cholesta-8-en-3-beta-ol + NADP+ | cytosol | 1.3.1.70 | LBR or TM7SF2 | 11111101
MAR01543 | 4,4-dimethyl-5alpha-cholesta-8-en-3-beta-ol + H+ + NADPH + O2 -> 4alpha-hydroxymethyl-4beta-methyl-5alpha-cholesta-8-en-3beta-ol + H2O + NADP+ | cytosol | 1.14.13.72 | MSMO1 or FAXDC2 | -
MAR01544 | 4alpha-hydroxymethyl-4beta-methyl-5alpha-cholesta-8-en-3beta-ol + H+ + NADPH + O2 -> 4alpha-formyl-4beta-methyl-5alpha-cholesta-8-en-3beta-ol + 2 H2O + NADP+ | cytosol | 1.14.13.72 | MSMO1 or FAXDC2 | -
MAR01545 | 4alpha-formyl-4beta-methyl-5alpha-cholesta-8-en-3beta-ol + H+ + NADPH + O2 -> 4alpha-carboxy-4beta-methyl-5alpha-cholesta-8-en-3beta-ol + H2O + NADP+ | cytosol | 1.14.13.72 | MSMO1 or FAXDC2 | -
MAR01546 | 4alpha-carboxy-4beta-methyl-5alpha-cholesta-8-en-3beta-ol + NADP+ -> 4alpha-methyl-5alpha-cholesta-8-en-3-one + CO2 + H+ + NADPH | cytosol | 1.1.1.170 | NSDHL | -
MAR01547 | 4alpha-methyl-5alpha-cholesta-8-en-3-one + H+ + NADPH -> 4alpha-methyl-cholesta-8-enol + NADP+ | cytosol | 1.1.1.270 | HSD17B7 | -
MAR01548 | 4alpha-methyl-cholesta-8-enol + H+ + NADPH + O2 -> 4alpha-hydroxymethyl-5alpha-cholesta-8-en-3beta-ol + H2O + NADP+ | cytosol | 1.14.13.72 | MSMO1 or FAXDC2 | -
MAR01549 | 4alpha-hydroxymethyl-5alpha-cholesta-8-en-3beta-ol + H+ + NADPH + O2 -> 4alpha-formyl-5alpha-cholesta-8-en-3beta-ol + 2 H2O + NADP+ | cytosol | 1.14.13.72 | MSMO1 or FAXDC2 | -
MAR01550 | 4alpha-formyl-5alpha-cholesta-8-en-3beta-ol + H+ + NADPH + O2 -> 4alpha-carboxy-5alpha-cholesta-8-en-3beta-ol + H2O + NADP+ | cytosol | 1.14.13.72 | MSMO1 or FAXDC2 | -
MAR01551 | 4alpha-carboxy-5alpha-cholesta-8-en-3beta-ol + NADP+ -> 5alpha-cholesta-8-en-3-one + CO2 + H+ + NADPH | cytosol | 1.1.1.170 | NSDHL | -
MAR01552 | 5alpha-cholesta-8-en-3-one + H+ + NADPH -> cholestenol + NADP+ | cytosol | 1.1.1.270 | HSD17B7 | -
5alpha-Cholest-7-en-3beta-ol delta7-delta8-isomerase | cholestenol -> lathosterol | cytosol | 5.3.3.5 | EBP | 11111101, 12133002, 4475632, 5810070

Genes: DHCR24, CYP51A1, LBR, TM7SF2, MSMO1, FAXDC2, NSDHL, HSD17B7, EBP

Subsystem: Cholesterol biosynthesis 3 (Kandustch-Russell pathway)